# De Novo Triacylglycerol Biosynthesis TG(8:0/14:0/a-15:0) (SMP0037203, PW038106)

Organism: Homo sapiens
Category: Metabolic

## Summary
A triglyceride (TG, triacylglycerol, TAG, or triacylglyceride) is an ester derived from glycerol and three fatty acids. Triglycerides are the main constituents of body fat in humans and other animals, as well as vegetable fat. They are also present in the blood to enable the bidirectional transference of adipose fat and blood glucose from the liver, and are a major component of human skin oils. (Wikipedia) De novo biosynthesis of triglycerides is also known as the phosphatidic acid pathway, and it is mainly associated with the liver and adipose tissue. All membrane-localized enzymes are coloured dark green in the image. First, dihydroxyacetone phosphate (or glycerone phosphate) from glycolysis is used by the cytosolic enzyme glycerol-3-phosphate dehydrogenase [NAD(+)] to synthesize sn-glycerol 3-phosphate. Second, the mitochondrial outer membrane enzyme glycerol-3-phosphate acyltransferase esterifies an acyl-group to the sn-1 position of sn-glycerol 3-phosphate to form 1-acyl-sn-glycerol 3-phosphate (lysophosphatidic acid or LPA). The next three steps are localized to the endoplasmic reticulum membrane. The enzyme 1-acyl-sn-glycerol-3-phosphate acyltransferase converts LPA into phosphatidic acid (1,2-diacyl-sn-glycerol 3-phosphate) by esterifying an acyl-group to the sn-2 position of the glycerol backbone. Next, magnesium-dependent phosphatidate phosphatase catalyzes the conversion of phosphatidic acid into diacylglycerol. Last, the enzyme diacylglycerol O-acyltransferase synthesizes triacylglycerol from diacylglycerol and a fatty acyl-CoA.

## Steps
1. NADH + Dihydroxyacetone phosphate + Hydrogen Ion => NAD + Glycerol 3-phosphate; enzyme: Glycerol-3-phosphate dehydrogenase [NAD(+)], cytoplasmic (GPD1)
2. Octanoyl-CoA + Glycerol 3-phosphate => Coenzyme A + LPA(8:0/0:0); enzyme: Glycerol-3-phosphate acyltransferase 1, mitochondrial (GPAM)
3. LPA(8:0/0:0) + Tetradecanoyl-CoA => Coenzyme A + PA(8:0/14:0); enzyme: 1-acyl-sn-glycerol-3-phosphate acyltransferase alpha (AGPAT1)
4. Water + PA(8:0/14:0) => DG(8:0/14:0/0:0) + Phosphate; enzyme: Phosphatidate phosphatase LPIN1 (LPIN1)
5. Anteisopentadecanoyl-CoA + DG(8:0/14:0/0:0) => Coenzyme A + TG(8:0/14:0/a-15:0); enzyme: Diacylglycerol O-acyltransferase 1 (DGAT1)

## Linked pathways
Glycolysis via Dihydroxyacetone phosphate

## Proteins
Glycerol-3-phosphate acyltransferase 1, mitochondrial (GPAM, Q9HCL2); Glycerol-3-phosphate dehydrogenase [NAD(+)], cytoplasmic (GPD1, P21695); 1-acyl-sn-glycerol-3-phosphate acyltransferase alpha (AGPAT1, Q99943); Diacylglycerol O-acyltransferase 1 (DGAT1, O75907); Phosphatidate phosphatase LPIN1 (LPIN1, Q14693)

## Metabolites
Anteisopentadecanoyl-CoA; Coenzyme A; DG(8:0/14:0/0:0); Dihydroxyacetone phosphate; Glycerol 3-phosphate; Hydrogen Ion; LPA(8:0/0:0); NAD; NADH; Octanoyl-CoA; PA(8:0/14:0); Phosphate; TG(8:0/14:0/a-15:0); Tetradecanoyl-CoA; Water

## References
PMID 18238778, PMID 21873652, PMID 16214399, PMID 8944226, PMID 24549054, PMID 7772607, PMID 14702039, PMID 17974005